Pathway: Degradation of aromatic compounds - Paenibacillus elgii
KEGG pathway pelg01220
Organism: Paenibacillus elgii (Prokaryotes > Bacteria > Bacilli > Paenibacillus)
Derived from the reference map by orthology, which does not show that the pathway is active here.
Only part of this genome's gene assignments is listed here.
Class: Pathway map

Microorganisms are known to be capable of degrading diverse chemical substances including man-made chemicals in the environment that are mostly aromatic compounds. This diagram illustrates combination patterns of reaction modules for biodegradation of aromatic compounds, consisting of three main types of ring dihydroxylation modules, followed by meta- or ortho-cleavage modules, together with an optional preprocessing module for converting methyl group to carboxyl group on the aromatic ring.

Reactions
* Acetaldehyde => Acetyl-CoA. Acetaldehyde + CoA + NAD+ <=> Acetyl-CoA + NADH + H+ (R00228, EC 1.2.1.10). Catalysed by acetaldehyde dehydrogenase / alcohol dehydrogenase: adhE (ACJ7K1_09070).
* 1-Hydroxymethylnaphthalene => 1-Naphthaldehyde. 1-Hydroxymethylnaphthalene + NAD+ <=> 1-Naphthaldehyde + NADH + H+ (R06917, EC 1.1.1.1). Catalysed by acetaldehyde dehydrogenase / alcohol dehydrogenase: adhE; alcohol dehydrogenase, propanol-preferring: adhP (ACJ7K1_13025).
* (2-Naphthyl)methanol => 2-Naphthaldehyde. (2-Naphthyl)methanol + NAD+ <=> 2-Naphthaldehyde + NADH + H+ (R06927, EC 1.1.1.1). Catalysed by acetaldehyde dehydrogenase / alcohol dehydrogenase: adhE; alcohol dehydrogenase, propanol-preferring: adhP.
